Cardiolipin Biosynthesis CL(a-13:0/a-15:0/i-14:0/a-17:0) (SMP0044113, PW045017)

Organism: Homo sapiens
Category: Disease

Steps
1. NADH + Dihydroxyacetone phosphate + Hydrogen Ion => NAD + Glycerol 3-phosphate; catalyst: Glycerol-3-phosphate dehydrogenase [NAD(+)], cytoplasmic (GPD1)
2. Anteisotridecanoyl-CoA + Glycerol 3-phosphate => Coenzyme A + LPA(a-13:0/0:0); catalyst: Glycerol-3-phosphate acyltransferase 1, mitochondrial (GPAM)
3. Anteisopentadecanoyl-CoA + LPA(a-13:0/0:0) => Coenzyme A + PA(a-13:0/a-15:0); catalyst: 1-acyl-sn-glycerol-3-phosphate acyltransferase epsilon (AGPAT5)
4. Cytidine triphosphate + PA(a-13:0/a-15:0) => CDP-DG(a-13:0/a-15:0) + Pyrophosphate; catalyst: Phosphatidate cytidylyltransferase 2 (CDS2); EC 2.7.7.41
5. CDP-DG(a-13:0/a-15:0) + Glycerol 3-phosphate => Cytidine monophosphate + PGP(a-13:0/a-15:0); catalyst: CDP-diacylglycerol--glycerol-3-phosphate 3-phosphatidyltransferase, mitochondrial (PGS1); EC 2.7.8.5
6. Water + PGP(a-13:0/a-15:0) => PG(a-13:0/a-15:0) + Phosphate; catalyst: Phosphatidylglycerophosphatase and protein-tyrosine phosphatase 1 (PTPMT1)
7. PG(a-13:0/a-15:0) + CDP-DG(i-14:0/a-17:0) => Cytidine monophosphate + CL(a-13:0/a-15:0/i-14:0/a-17:0); catalyst: Cardiolipin synthase (CRLS1)

Linked pathways
Glycolysis via Dihydroxyacetone phosphate

Proteins
Phosphatidate cytidylyltransferase 2 (CDS2, O95674); Cardiolipin synthase (CRLS1, Q9UJA2); CDP-diacylglycerol--glycerol-3-phosphate 3-phosphatidyltransferase, mitochondrial (PGS1, Q32NB8); Glycerol-3-phosphate acyltransferase 1, mitochondrial (GPAM, Q9HCL2); Glycerol-3-phosphate dehydrogenase [NAD(+)], cytoplasmic (GPD1, P21695); Phosphatidylglycerophosphatase and protein-tyrosine phosphatase 1 (PTPMT1, Q8WUK0); 1-acyl-sn-glycerol-3-phosphate acyltransferase epsilon (AGPAT5, Q9NUQ2)

Metabolites
Anteisopentadecanoyl-CoA; Anteisotridecanoyl-CoA; CDP-DG(a-13:0/a-15:0); CDP-DG(i-14:0/a-17:0); CL(a-13:0/a-15:0/i-14:0/a-17:0); Coenzyme A; Cytidine monophosphate; Cytidine triphosphate; Dihydroxyacetone phosphate; Glycerol 3-phosphate; Hydrogen Ion; LPA(a-13:0/0:0); NAD; NADH; PA(a-13:0/a-15:0); PG(a-13:0/a-15:0); PGP(a-13:0/a-15:0); Phosphate; Pyrophosphate; Water

Description
Cardiolipin (CL) is an important component of the inner mitochondrial membrane where it constitutes about 20% of the total lipid composition. It is essential for the optimal function of numerous enzymes that are involved in mitochondrial energy metabolism. (Wikipedia) Cardiolipin biosynthesis occurs mainly in the mitochondria, but there also exists an alternative synthesis route for CDP-diacylglycerol that takes place in the endoplasmic reticulum. This second route may supplement this pathway. All membrane-localized enzymes are coloured dark green in the image. First, dihydroxyacetone phosphate (or glycerone phosphate) from glycolysis is used by the cytosolic enzyme glycerol-3-phosphate dehydrogenase [NAD(+)] to synthesize sn-glycerol 3-phosphate. Second, the mitochondrial outer membrane enzyme glycerol-3-phosphate acyltransferase esterifies an acyl-group to the sn-1 position of sn-glycerol 3-phosphate to form 1-acyl-sn-glycerol 3-phosphate (lysophosphatidic acid or LPA). Third, the enzyme 1-acyl-sn-glycerol-3-phosphate acyltransferase converts LPA into phosphatidic acid (PA or 1,2-diacyl-sn-glycerol 3-phosphate) by esterifying an acyl-group to the sn-2 position of the glycerol backbone. PA is then transferred to the inner mitochondrial membrane to continue cardiolipin synthesis. Fourth, magnesium-dependent phosphatidate cytidylyltransferase catalyzes the conversion of PA into CDP-diacylglycerol. Fifth, CDP-diacylglycerol--glycerol-3-phosphate 3-phosphatidyltransferase synthesizes phosphatidylglycerophosphate (PGP). Sixth, phosphatidylglycerophosphatase and protein-tyrosine phosphatase dephosphorylates PGP to form phosphatidylglycerol (PG). Last, cardiolipin synthase catalyzes the synthesis of cardiolipin by transferring a phosphatidyl group from a second CDP-diacylglycerol to PG. It requires a divalent metal cation cofactor. Newly synthesized cardiolipins undergo remodeling, a process carried out by the enzyme tafazzin. A mutated tafazzin gene disrupts this post-synthetic remodeling and causes Barth syndrome (BTHS), an X-linked human disease (PMID: 16973164). BTHS patients seem to lack acyl specificity and consequently, many potential cardiolipin species can exist (PMID: 16226238).

References
PMID 16678169, PMID 21173190, PMID 22409430, PMID 18238778, PMID 16460752, PMID 24549054, PMID 7772607, PMID 14702039, PMID 17974005